One subsystem of 964.22 (emmamglass/ProbioticsAndWomensHealth), a genome-scale metabolic model of Herbaspirillum seropedicae: 3 reactions and 1 gene.
The model file names no subsystems; reactions are grouped by the subsystem or pathway that their identifiers have in BiGG, VMH, KEGG or MetaCyc, so a group may be only a fragment of its pathway.

1. rxn04323, EC 1.14.13.185
   YC-17 + NADPH + O2 + H+ => Neomethymycin + H2O + NADP  (cytosol)
   Genes: ag:AAC68886

2. rxn04324
   NADPH + O2 + H+ + YC-17 => Methymycin + H2O + NADP  (cytosol)
   Genes: ag:AAC68886

3. rxn04325
   Narbomycin + NADPH + O2 + H+ => Pikromycin + H2O + NADP  (cytosol)
   Genes: ag:AAC68886

Subsystem: Biosynthesis of 12-, 14- and 16-membered macrolides